One subsystem of MAG9 (Sahak212/metabolic_models), a genome-scale metabolic model of an organism or community that the file does not name: 4 reactions and 8 genes.

- H+ + CoM-S-S-CoB + Dihydromethanophenazine → CoM + HTP + Methanophenazine in the cytosol. Coenzyme B:coenzyme M:methanophenazine oxidoreductase (EC 1.8.98.1), encoded by contig_201_pilon_pilon_272857_274818 and (contig_201_pilon_pilon_871231_870356 or contig_201_pilon_pilon_271958_272815) and (contig_201_pilon_pilon_871794_871246 or contig_201_pilon_pilon_271388_271936). KEGG R04540; MetaNetX MNXR108955.
- Methanophenazine + H2 → Dihydromethanophenazine in the cytosol. hydrogen:2-(2,3-dihydropentaprenyloxy)phenazine oxidoreductase (EC 1.12.98.3), encoded by contig_422_pilon_pilon_30026_31405.
- Methanophenazine + Reduced coenzyme F420 → Dihydromethanophenazine + Coenzyme F420 in the cytosol. RXN-8106 (EC 1.5.98.3), no gene assigned.
- H2 + Coenzyme F420 → Reduced coenzyme F420 in the cytosol. Hydrogen:Coenzyme F420 oxidoreductase (EC 1.12.98.1), encoded by contig_201_pilon_pilon_338238_339242 and contig_64_pilon_pilon_273598_272288. KEGG R03025; MetaNetX MNXR107897.

Genes: contig_201_pilon_pilon_272857_274818, contig_201_pilon_pilon_871231_870356, contig_201_pilon_pilon_271958_272815, contig_201_pilon_pilon_871794_871246, contig_201_pilon_pilon_271388_271936, contig_201_pilon_pilon_338238_339242, contig_64_pilon_pilon_273598_272288, contig_422_pilon_pilon_30026_31405

Subsystem: coenzyme B/coenzyme M regeneration I (methanophenazine-dependent)